One subsystem of SRR9220267.asm1 (Gibbons-Lab/2021_microbiome_course_data), a genome-scale metabolic model of an organism or community that the file does not name: 32 reactions and 63 genes.
The model file names no subsystems; reactions are grouped by the subsystem or pathway that their identifiers have in BiGG, VMH, KEGG or MetaCyc, so a group may be only a fragment of its pathway.

1. 6-phospho-beta-glucosidase, EC 3.2.1.86
   H2O + Salicin 6-phosphate ⇌ 2-(Hydroxymethyl)phenol + D-Glucose 6-phosphate  (cytosol)
   Genes: k141_125_24
   MetaNetX MNXR95104

2. Glucose-6-phosphate phosphatase, EC 3.1.3.58, 3.1.3.9
   D-Glucose 6-phosphate + H2O → D-Glucose + Phosphate  (cytosol)
   Genes: k141_107_58 or k141_153_106 or k141_246_57
   Rhea 16689, 16690; KEGG R00303; MetaNetX MNXR99912

3. GalMr_2
   Alpha D-glucose ⇌ D-Glucose  (cytosol)

4. Hexokinase (D-glucose:ATP), EC 2.7.1.1, 2.7.1.2
   ATP + D-Glucose → ADP + D-Glucose 6-phosphate + H+  (cytosol)
   Genes: k141_170_13 or k141_243_26 or k141_68_6
   Rhea 17825, 17826; KEGG R00299; MetaNetX MNXR100612

5. Glucose-6-phosphate isomerase, EC 5.3.1.9
   D-Glucose 6-phosphate ⇌ D-Fructose 6-phosphate  (cytosol)
   Genes: k141_258_2
   MetaNetX MNXR102535

6. Fructose 6-phosphate aldolase, EC 4.1.2
   D-Fructose 6-phosphate ⇌ Dihydroxyacetone + Glyceraldehyde 3-phosphate  (cytosol)
   Genes: k141_246_54 or k141_5_52
   Rhea 28002, 28003; MetaNetX MNXR99075

7. Fructose-bisphosphate aldolase, EC 4.1.2.13
   D-Fructose 1,6-bisphosphate ⇌ Dihydroxyacetone phosphate + Glyceraldehyde 3-phosphate  (cytosol)
   Genes: k141_106_81 or k141_185_13 or k141_254_3 or k141_254_4 or k141_261_3 or k141_304_7 or k141_80_41
   Rhea 14729, 14730; KEGG R01068; MetaNetX MNXR99459

8. Triose-phosphate isomerase, EC 5.3.1.1
   Dihydroxyacetone phosphate ⇌ Glyceraldehyde 3-phosphate  (cytosol)
   Genes: k141_261_4 or k141_5_21
   Rhea 18585, 18586; KEGG R01015; MetaNetX MNXR104918

9. Glyceraldehyde-3-phosphate dehydrogenase, EC 1.2.1.12, 1.2.1.59
   Glyceraldehyde 3-phosphate + NAD+ + Phosphate ⇌ 3-Phospho-D-glyceroyl phosphate + H+ + NADH  (cytosol)
   Genes: k141_106_87 or k141_137_10 or k141_261_5
   Rhea 10300, 10301; KEGG R01061; MetaNetX MNXR100040

10. Glyceraldehyde-3-phosphate dehydrogenase (NAD(P)+) (phosphorylating), EC 1.2.1.13, 1.2.1.59
   3-Phospho-D-glyceroyl phosphate + H+ + NADPH → Glyceraldehyde 3-phosphate + NADP+ + Phosphate  (cytosol)
   Genes: k141_137_10 or k141_261_5
   Rhea 10296, 10297; KEGG R01063; MetaNetX MNXR100041

11. GD3P2
   Glyceraldehyde 3-phosphate + H2O + NADP+ → 3-Phospho-D-glycerate + 2 H+ + NADPH  (cytosol)
   Genes: k141_108_12

12. Phosphoglycerate kinase, EC 2.7.2.3
   3-Phospho-D-glycerate + ATP ⇌ 3-Phospho-D-glyceroyl phosphate + ADP  (cytosol)
   Genes: k141_261_4
   Rhea 14801, 14802; KEGG R01512; MetaNetX MNXR102538

13. Phosphoglycerate mutase, EC 5.4.2.1, 5.4.2.11, 5.4.2.12
   D-Glycerate 2-phosphate ⇌ 3-Phospho-D-glycerate  (cytosol)
   Genes: k141_157_16 or k141_246_127 or k141_304_51
   Rhea 15901, 15902; KEGG R01518; MetaNetX MNXR102547

14. Glucose 6 phosphate isomerase, EC 5.3.1.9
   Beta D glucose 6 phosphate ⇌ D-Fructose 6-phosphate  (cytosol)
   Genes: k141_258_2
   KEGG R03321; MetaNetX MNXR99910

15. Phosphofructokinase, EC 2.7.1.11
   ATP + D-Fructose 6-phosphate → ADP + D-Fructose 1,6-bisphosphate + H+  (cytosol)
   Genes: k141_106_31 or k141_5_18 or (k141_106_31 and k141_5_18)
   Rhea 16109, 16110; MetaNetX MNXR102507

16. Fructose-bisphosphatase, EC 3.1.3.11
   D-Fructose 1,6-bisphosphate + H2O → D-Fructose 6-phosphate + Phosphate  (cytosol)
   Genes: k141_234_20 or k141_257_12 or k141_261_13 or k141_26_18 or k141_277_12 or k141_5_27
   Rhea 11064, 11065; MetaNetX MNXR99465

17. Glucose-6-phosphateisomerase,glycosome
   Alpha-D-glucose 6 phosphate ⇌ D-Fructose 6-phosphate  (cytosol)
   Genes: k141_258_2

18. Alcohol dehydrogenase (ethanol, NADP), EC 1.1.1.1, 1.1.1.184, 1.1.1.2, 1.1.1.21, 1.1.1.71
   Ethanol + NADP+ ⇌ Acetaldehyde + H+ + NADPH  (cytosol)
   Genes: k141_144_24 or k141_192_10 or k141_265_23 or k141_277_24 or k141_82_5
   KEGG R00746; MetaNetX MNXR95726

19. Enolase, EC 4.2.1.11
   D-Glycerate 2-phosphate ⇌ H2O + Phosphoenolpyruvate  (cytosol)
   Genes: k141_264_97
   Rhea 10164, 10165; KEGG R00658; MetaNetX MNXR97932

20. Pyruvate kinase, EC 2.7.1.40
   ADP + H+ + Phosphoenolpyruvate → ATP + Pyruvate  (cytosol)
   Genes: k141_106_162 or k141_243_50 or k141_253_20
   Rhea 18157, 18158; KEGG R00200; MetaNetX MNXR103371

21. L-lactate dehydrogenase, EC 1.1.1.27
   L-Lactate + NAD+ ⇌ H+ + NADH + Pyruvate  (cytosol)
   Genes: k141_185_38 or k141_304_58
   Rhea 23444, 23445; KEGG R00703; MetaNetX MNXR101040

22. Pyruvate dehydrogenase, EC 1.2.1.51, 1.2.4.1, 1.8.1.4, 2.3.1.12
   CoA + NAD+ + Pyruvate → Acetyl-CoA + CO2 + NADH  (cytosol)
   Genes: k141_251_21 or (k141_246_160 and k141_251_23) or (k141_251_21 and k141_251_22) or (k141_251_22 and k141_259_3) or (k141_246_160 and k141_251_23 and k141_259_3) or (k141_251_21 and k141_251_22 and k141_251_23)
   Rhea 28042, 28043; KEGG R00209; MetaNetX MNXR102425

23. Pyruvate-ferredoxin oxidoreductase, EC 1.2.7.1, 1.2.7.11
   CoA + 2 Oxidized ferredoxin + Pyruvate → Acetyl-CoA + CO2 + 2 Reduced ferredoxin + H+  (cytosol)
   Genes: k141_235_7
   KEGG R01196; MetaNetX MNXR103066

24. Phosphoenolpyruvate synthase, EC 2.7.9.2
   ATP + H2O + Pyruvate → AMP + 2 H+ + Phosphoenolpyruvate + Phosphate  (cytosol)
   Genes: k141_106_11
   Rhea 11364, 11365; KEGG R00199; MetaNetX MNXR103140

25. Glucose-1-phosphatase, EC 3.1.3.10
   D-Glucose 1-phosphate + H2O → D-Glucose + Phosphate  (cytosol)
   Genes: k141_153_106 or k141_257_12 or k141_265_19
   Rhea 19933, 19934; KEGG R00304; MetaNetX MNXR99844

26. Glucose-1-phosphatase, EC 3.1.3.10
   D-Glucose 1-phosphate + H2O → D-Glucose + Phosphate  (periplasm)
   Genes: k141_243_133 or k141_244_34
   Rhea 19933, 19934; KEGG R00304; MetaNetX MNXR99844

27. Glycine-cleavage complex, EC 1.8.1.4
   Dihydrolipolprotein H2S2X + NAD+ → H+ + Lipoylprotein S2X + NADH  (cytosol)
   Genes: k141_251_21 or k141_259_3 or (k141_251_21 and k141_5_69) or (k141_125_22 and k141_125_23 and k141_251_21)
   KEGG R03815; MetaNetX MNXR100069

28. Glucose-1-phosphate adenylyltransferase, EC 2.7.7.27
   ATP + D-Glucose 1-phosphate + H+ → ADPglucose + Diphosphate  (cytosol)
   Genes: k141_180_89 or k141_48_3
   Rhea 12120, 12121; KEGG R00948; MetaNetX MNXR100243

29. Glucokinase/hexokinase (glc-A)
   ATP + Alpha D-glucose → ADP + Alpha-D-glucose 6 phosphate + H+  (cytosol)
   Genes: k141_243_26

30. Phosphoenolpyruvate carboxykinase (GTP), EC 4.1.1.32
   GTP + Oxaloacetate → CO2 + GDP + Phosphoenolpyruvate  (cytosol)
   Genes: k141_180_60
   Rhea 10388, 10389; KEGG R00431; MetaNetX MNXR102487

31. 1,4-alpha-glucan branching enzyme (glycogen -> bglycogen), EC 2.4.1.18
   Glycogen C6H10O5 → Branching glycogen  (cytosol)
   Genes: k141_180_91
   MetaNetX MNXR100155

32. Glycogen debranching enzyme (bglycogen -> glycogen), EC 2.4.1.18
   Branching glycogen → Glycogen C6H10O5  (cytosol)
   Genes: k141_180_90
   MetaNetX MNXR100155

Subsystem: Glycolysis / Gluconeogenesis